A KEGG organism pathway
Organism: Alteromonas sp. D210916BOD_24 (Prokaryotes > Bacteria > other Gammaproteobacteria > Alteromonas)
Genes are placed on KEGG's reference pathway by orthology. The organism may not use every step.
Only part of this genome's gene assignments is listed here.

[Genes]
  rpoA (D210916_27590): DNA-directed RNA polymerase subunit alpha [K03040; EC 2.7.7.6]
  rpoB (D210916_28920): DNA-directed RNA polymerase subunit beta [K03043; EC 2.7.7.6]
  rpoC (D210916_28910): DNA-directed RNA polymerase subunit beta' [K03046; EC 2.7.7.6]
  rpoZ (D210916_33770): DNA-directed RNA polymerase subunit omega [K03060; EC 2.7.7.6]

The pathway described above: RNA polymerase - Alteromonas sp. D210916BOD_24
KEGG pathway altd03020
Class: Genetic Information Processing > Transcription
